Pathway: Sulfur cycle - Mycobacterium simiae
KEGG pathway msim01320
Organism: Mycobacterium simiae (Prokaryotes > Bacteria > Actinomycetota > Mycobacterium)
Derived from the reference map by orthology, which does not show that the pathway is active here.
Class: Pathway map

Assimilatory sulfate reduction, sulfate => H2S (module M00176, complete in this genome):
(1) Sulfate => Adenylyl sulfate. ATP + Sulfate <=> Diphosphate + Adenylyl sulfate (R00529, EC 2.7.7.4). Catalysed by bifunctional enzyme CysN/CysC: MSIM_38360, cysNC (MSIM_39440); sulfate adenylyltransferase subunit 2: MSIM_38370, cysD (MSIM_39430).
(2) Adenylyl sulfate => 3'-Phosphoadenylyl sulfate. ATP + Adenylyl sulfate <=> ADP + 3'-Phosphoadenylyl sulfate (R00509, EC 2.7.1.25). Catalysed by bifunctional enzyme CysN/CysC: MSIM_38360, cysNC.
(3) 3'-Phosphoadenylyl sulfate => Sulfite. Thioredoxin + 3'-Phosphoadenylyl sulfate <=> Thioredoxin disulfide + Sulfite + Adenosine 3',5'-bisphosphate (R02021, EC 1.8.4.8). Catalysed by phosphoadenosine phosphosulfate reductase: cysH (MSIM_42430).
(4) Sulfite => Hydrogen sulfide. Hydrogen sulfide + 3 NADP+ + 3 H2O <=> Sulfite + 3 NADPH + 3 H+ (R00858, EC 1.8.1.2). Catalysed by sulfite reductase (NADPH) flavoprotein alpha-component: MSIM_29980, MSIM_43180. Alternatively: Hydrogen sulfide + 6 Oxidized ferredoxin + 3 H2O <=> Sulfite + 6 Reduced ferredoxin + 6 H+ (R00859, EC 1.8.7.1). Catalysed by sulfite reductase (ferredoxin): sir (MSIM_42440).

Further reactions:
Hydrogen sulfide => L-Cysteine. O-Acetyl-L-serine + Hydrogen sulfide <=> L-Cysteine + Acetate (R00897, EC 2.5.1.47). Catalysed by cysteine synthase: MSIM_27860, cysK (MSIM_42990).

Other genes on the map:
MSIM_49720: thiosulfate dehydrogenase (quinone) large subunit [K16937; EC 1.8.5.2]

Modules complete in this genome:
Cysteine biosynthesis, serine => cysteine (M00021)
Assimilatory sulfate reduction, sulfate => H2S (M00176)
